Fructose and mannose metabolism in Helicobacter pylori SNT49
Subsystem of Path2Models BMID000000142364, a genome-scale metabolic model of Helicobacter pylori SNT49. It holds 12 reactions and 8 genes.
The model assigns no subsystems; reactions are grouped by the KEGG pathway of their KEGG reaction, so a group may be only a fragment of its pathway. Arrows are two-way because the pipeline did not curate directions.

reaction | equation | compartment | EC | gene rule | PMID
D-fructose-1,6-bisphosphate D-glyceraldehyde-3-phosphate-lyase (glycerone-phosphate-forming) | D-fructofuranose 1,6-bisphosphate(4-) ⇌ D-glyceraldehyde 3-phosphate + glycerone phosphate | intracellular | 4.1.2.13 | HPSNT_01040 | -
D-glyceraldehyde-3-phosphate aldose-ketose-isomerase | glycerone phosphate ⇌ D-glyceraldehyde 3-phosphate | intracellular | 5.3.1.1 | HPSNT_01150 | -
D-Fructose 1-phosphate D-glyceraldehyde-3-phosphate-lyase | D-glyceraldehyde + glycerone phosphate ⇌ D-fructofuranose 1-phosphate(2-) | intracellular | 4.1.2.13 | HPSNT_01040 | -
L-Fuculose-1-phosphate lactaldehyde-lyase | (S)-lactaldehyde + glycerone phosphate ⇌ L-fuculose 1-phosphate(2-) | intracellular | 4.1.2.17 | HPSNT_00735 | -
D-Fructose-1,6-bisphosphate 1-phosphohydrolase | H2O + D-fructofuranose 1,6-bisphosphate(4-) ⇌ beta-D-fructofuranose 6-phosphate(2-) + phosphate | intracellular | 3.1.3.11 | HPSNT_07700 | -
ATP:D-fructose-6-phosphate 1-phosphotransferase | H(+) + D-fructofuranose 1,6-bisphosphate(4-) + ADP ⇌ ATP + beta-D-fructofuranose 6-phosphate(2-) | intracellular | 2.7.1.11 | HPSNT_07700 | -
diphosphate:D-fructose-6-phosphate 1-phosphotransferase | H(+) + D-fructofuranose 1,6-bisphosphate(4-) + phosphate ⇌ diphosphate(3-) + beta-D-fructofuranose 6-phosphate(2-) | intracellular | 2.7.1.90 | HPSNT_07700 | -
GTP:alpha-D-mannose-1-phosphate guanylyltransferase | H(+) + GTP + alpha-D-mannose 1-phosphate(2-) ⇌ diphosphate(3-) + GDP-alpha-D-mannose | intracellular | 2.7.7.13 | HPSNT_00200 | -
GDP-mannose 4,6-hydro-lyase (GDP-4-dehydro-6-deoxy-D-mannose-forming) | H2O + GDP-4-dehydro-6-deoxy-alpha-D-mannose(2-) ⇌ GDP-alpha-D-mannose | intracellular | 4.2.1.47 | HPSNT_00205 | -
GDP:D-mannose-1-phosphate guanylyltransferase | H(+) + GDP-alpha-D-mannose + phosphate ⇌ H(+) + GDP(2-) + alpha-D-mannose 1-phosphate(2-) | intracellular | 2.7.7.22 | HPSNT_00200 | -
D-mannose 6-phosphate 1,6-phosphomutase | alpha-D-mannose 1-phosphate(2-) ⇌ D-mannopyranose 6-phosphate(2-) | intracellular | 5.4.2.8 | HPSNT_06405 | -
GDP-L-fucose:NADP+ 4-oxidoreductase (3,5-epimerizing) | H(+) + GDP-4-dehydro-6-deoxy-alpha-D-mannose(2-) + NADPH ⇌ GDP-beta-L-fucose(2-) + NADP(+) | intracellular | 1.1.1.271 | HPSNT_00210 | -

Genes: HPSNT_01040, HPSNT_01150, HPSNT_07700, HPSNT_06405, HPSNT_00210, HPSNT_00205, HPSNT_00200, HPSNT_00735